One subsystem of filtered-Reactions.tbl (DriesClose/Validation-PaRMMoSaHN), a genome-scale metabolic model of an organism or community that the file does not name: 7 reactions and 2 genes.

- H2O + L-Cysteine => Pyruvate + H+ + NH3 + H2S in the cytosol. L-Cysteine hydrogen-sulfide-lyase (deaminating; pyruvate-forming) (EC 4.4.1.1, 4.2.1.15), encoded by BPNJPA_09045 or BPNJPA_14750.
- H2O + L-Cystine <=> Pyruvate + NH3 + Thiocysteine in the cytosol. L-Cystine L-Cysteine-lyase (deaminating) (EC 4.4.1.1, 4.2.1.15), encoded by BPNJPA_09045 or BPNJPA_14750.
- H2O + Cystathionine => Pyruvate + NH3 + Homocysteine in the cytosol. Cystathionine L-homocysteine-lyase (deaminating) (EC 4.4.1.13, 4.4.1.6, 4.4.1.8), encoded by BPNJPA_14750.
- H2O + Selenocystathionine => Pyruvate + NH3 + Selenohomocysteine in the cytosol. Selenocystathionine L-homocysteine-lyase (deaminating) (EC 4.4.1.13, 4.4.1.6, 4.4.1.8), encoded by BPNJPA_14750.
- H+ + H2O + S-Alkyl-L-cysteine => Pyruvate + NH3 + Alkyl thiol in the cytosol. S-Alkyl-L-cysteine alkylthiol-lyase (deaminating) (EC 4.4.1.13, 4.4.1.6, 4.4.1.8), encoded by BPNJPA_14750.
- H+ + H2O + S-Aryl-L-cysteine => Pyruvate + NH3 + RSH in the cytosol. RS-CH2-CH(NH3+)COO- thiol-lyase (deaminating) (EC 4.4.1.13, 4.4.1.6, 4.4.1.8), encoded by BPNJPA_14750.
- H2O + (2R)-2-azaniumyl-4-{[(2R)-2-azaniumyl-2-carboxylatoethyl]sulfanyl}butanoate => Pyruvate + NH3 + Homocysteine in the cytosol. L-cystathionine L-homocysteine-lyase (deaminating; pyruvate-forming) (EC 4.4.1.13, 4.4.1.6, 4.4.1.8), encoded by BPNJPA_14750.

Genes: BPNJPA_09045, BPNJPA_14750

Subsystem: glutathione-mediated detoxification II